SRR9222124.asm1 (Gibbons-Lab/2021_microbiome_course_data): Alternate Carbon, Ascorbate and Aldarate Metabolism
Organism: an organism or community that the file does not name
3 reactions and 1 gene.
The model file names no subsystems; reactions are grouped by the subsystem or pathway that their identifiers have in BiGG, VMH, KEGG or MetaCyc, so a group may be only a fragment of its pathway.

1. 2 5 diketo D gluconate reductase
   2,5-diketo-D-gluconate + H+ + NADPH -> 2-Dehydro-D-gluconate + NADP+  (cytosol)
   Genes: k79_89_176

2. Ketoglutarate semialdehyde dehydrogenase
   2 5 Dioxopentanoate + H2O + NADP+ <-> 2-Oxoglutarate + 2 H+ + NADPH  (cytosol)

3. Glucoronate dehydrogenase
   D-Glucuronate + H2O + NAD+ <-> D-Glucarate + 2 H+ + NADH  (cytosol)